AGORA2 Salmonella enterica subsp enterica serovar Paratyphi C strain: Others
Organism: Salmonella enterica subsp enterica serovar Paratyphi C strain
8 reactions and 12 genes.

1. Carnityl-CoA dehydratse (CRNCDH), EC 4.2.1.149
   L-Carnitinyl-CoA <=> crotonobetainyl-CoA + H2O  (cytosol)
   Genes: SPC_RS00340 or WP_000004376.1
   MetaNetX MNXR20191

2. 2,3-dihydroxybenzoate adenylate synthase (DHBS), EC 2.7.7.58
   2,3-Dihydroxybenzoate + ATP + H+ => (2,3-Dihydroxybenzoyl)adenylate + Diphosphate  (cytosol)
   Genes: SPC_RS02995
   MetaNetX MNXR1543

3. Malonate decarboxylase (MALDC), EC 4.1.1.89
   Malonate + H+ => Acetate + CO2  (cytosol)
   Genes: unknown gene and WP_000679050.1 and unknown genes
   MetaNetX MNXR8903

4. Protein arginine iminohydrolase (PARGIH)
   L-Arginyl-Protein + H2O + H+ <=> Ammonium + Protein L-citrulline  (cytosol)
   Genes: WP_000764663.1 or SPC_RS02610

5. NADPH protein-disulfide oxidoreductase (PRODTHLOX)
   NADP+ + Protein dithiol <=> H+ + NADPH + Protein disulfide  (cytosol)
   Genes: SPC_RS22290
   MetaNetX MNXR7442

6. Tricarballylate oxidase (TCBO)
   Ubiquinone-8 + Tricarballylate => cis-Aconitate + Ubiquinol-8  (cytosol)
   Genes: SPC_RS03475 and SPC_RS03470
   MetaNetX MNXR80843

7. triphosphoribosyl-dephospho-CoA synthase (TPRDPCOAS)
   ATP + Dephospho-CoA + H+ <=> Adenine + 2-(5-triphosphoribosyl)-3-dephospho-CoA  (cytosol)
   Genes: SPC_RS05725 or WP_000706208.1

8. Peptide-methionine thioredoxin-disulfide S-oxidoreductase (TRDOXOX)
   H2O + Peptide-L-methionine + Oxidized thioredoxin <=> Peptide-L-methionine (R)-S-oxide + Reduced thioredoxin  (cytosol)
   Genes: SPC_RS12200
   MetaNetX MNXR85179

Genes: SPC_RS00340, WP_000004376.1, SPC_RS02995, WP_000679050.1, WP_000764663.1, SPC_RS02610, SPC_RS22290, SPC_RS03475, SPC_RS03470, SPC_RS05725, WP_000706208.1, SPC_RS12200